A KEGG organism pathway
Organism: Candidatus Accumulibacter phosphatis (Prokaryotes > Bacteria > Betaproteobacteria > Accumulibacter) (part 3 of 3)
Projected from a reference pathway through KEGG orthologs, so not all of it need apply to this organism.

[Further reactions]
* Phosphatidylserine <=> Phosphatidylethanolamine. Phosphatidylserine <=> Phosphatidylethanolamine + CO2 (R02055, EC 4.1.1.65). Catalysed by phosphatidylserine decarboxylase: CAP2UW1_2586.
* Phosphatidate <=> CDP-diacylglycerol. CTP + Phosphatidate <=> Diphosphate + CDP-diacylglycerol (R01799, EC 2.7.7.41). Catalysed by phosphatidate cytidylyltransferase: CAP2UW1_2860, CAP2UW1_2871.
* Phosphatidate <=> 1-Acyl-sn-glycerol 3-phosphate. Phosphatidate + CoA <=> 1-Acyl-sn-glycerol 3-phosphate + Acyl-CoA (R02241, EC 2.3.1.51). Catalysed by 1-acyl-sn-glycerol-3-phosphate acyltransferase: CAP2UW1_3702.
* 1,2-Diacyl-sn-glycerol <=> Phosphatidate. ATP + 1,2-Diacyl-sn-glycerol <=> ADP + Phosphatidate (R02240, EC 2.7.1.107). Catalysed by diacylglycerol kinase (ATP): CAP2UW1_4016.
* Links Triacylglycerol and 1,2-Diacyl-sn-glycerol. Triacylglycerol + CoA <=> 1,2-Diacyl-sn-glycerol + Acyl-CoA (R02251, EC 2.3.1.20). Catalysed by wax synthase / diacylglycerol O-acyltransferase: CAP2UW1_1601, CAP2UW1_3130, CAP2UW1_3343.
* ADP <=> ATP. ATP + NDP <=> ADP + Nucleoside triphosphate (R00331, EC 2.7.4.6). Catalysed by nucleoside-diphosphate kinase: CAP2UW1_2107.
* L-Glutamate 5-semialdehyde <=> L-Glutamyl 5-phosphate. L-Glutamate 5-semialdehyde + Orthophosphate + NADP+ <=> L-Glutamyl 5-phosphate + NADPH + H+ (R03313, EC 1.2.1.41). Catalysed by glutamate-5-semialdehyde dehydrogenase: CAP2UW1_3062.
* N-Acetyl-L-glutamate 5-semialdehyde <=> N-Acetyl-L-glutamate 5-phosphate. N-Acetyl-L-glutamate 5-semialdehyde + Orthophosphate + NADP+ <=> N-Acetyl-L-glutamate 5-phosphate + NADPH + H+ (R03443, EC 1.2.1.38). Catalysed by N-acetyl-gamma-glutamyl-phosphate reductase: CAP2UW1_3026.
* S-Adenosylmethioninamine + Putrescine <=> Spermidine. S-Adenosylmethioninamine + Putrescine <=> 5'-Methylthioadenosine + Spermidine (R01920, EC 2.5.1.16). Catalysed by spermidine synthase: CAP2UW1_0071, CAP2UW1_0542, CAP2UW1_0742, CAP2UW1_3891.
* sn-Glycerol 3-phosphate <=> Glycerone phosphate. sn-Glycerol 3-phosphate + NAD+ <=> Glycerone phosphate + NADH + H+ (R00842, EC 1.1.1.94). Catalysed by glycerol-3-phosphate dehydrogenase (NAD(P)+): CAP2UW1_1510.
* sn-Glycerol 3-phosphate <=> Glycerone phosphate. sn-Glycerol 3-phosphate + NADP+ <=> Glycerone phosphate + NADPH + H+ (R00844, EC 1.1.1.94). Catalysed by glycerol-3-phosphate dehydrogenase (NAD(P)+): CAP2UW1_1510.
* sn-Glycerol 3-phosphate <=> Glycerone phosphate. sn-Glycerol 3-phosphate + FAD <=> Glycerone phosphate + FADH2 (R00848, EC 1.1.5.3). Catalysed by glycerol-3-phosphate dehydrogenase: CAP2UW1_0067, CAP2UW1_3254.
* sn-Glycerol 3-phosphate <=> 1-Acyl-sn-glycerol 3-phosphate. sn-Glycerol 3-phosphate + Acyl-CoA <=> 1-Acyl-sn-glycerol 3-phosphate + CoA (R00851, EC 2.3.1.15). Catalysed by glycerol-3-phosphate O-acyltransferase: CAP2UW1_0016.
* sn-Glycerol 3-phosphate <=> 1-Acyl-sn-glycerol 3-phosphate. Acyl phosphate + sn-Glycerol 3-phosphate <=> 1-Acyl-sn-glycerol 3-phosphate + Orthophosphate (R12241, EC 2.3.1.275). Catalysed by acyl phosphate:glycerol-3-phosphate acyltransferase: CAP2UW1_0590.
* D-Ribulose 5-phosphate <=> D-Xylulose 5-phosphate (R01529, EC 5.1.3.1). Catalysed by ribulose-phosphate 3-epimerase: CAP2UW1_1173.
* 2-Polyprenyl-6-methoxyphenol <=> 2-Polyprenyl-6-methoxy-1,4-benzoquinone. 2-Polyprenyl-6-methoxyphenol + Oxygen <=> 2-Polyprenyl-6-methoxy-1,4-benzoquinone + H2O (R08773, EC 1.14.13.-). Catalysed by 2-octaprenyl-6-methoxyphenol hydroxylase: CAP2UW1_0803.
* 2-Polyprenyl-6-methoxy-1,4-benzoquinone <=> 2-Polyprenyl-3-methyl-6-methoxy-1,4-benzoquinone. 2-Polyprenyl-6-methoxy-1,4-benzoquinone + S-Adenosyl-L-methionine <=> 2-Polyprenyl-3-methyl-6-methoxy-1,4-benzoquinone + S-Adenosyl-L-homocysteine (R08774). Catalysed by demethylmenaquinone methyltransferase / 2-methoxy-6-polyprenyl-1,4-benzoquinol methylase: CAP2UW1_1274, CAP2UW1_4348.
* 2-Polyprenyl-3-methyl-6-methoxy-1,4-benzoquinone <=> 2-Polyprenyl-3-methyl-5-hydroxy-6-methoxy-1,4-benzoquinone. 2-Polyprenyl-3-methyl-6-methoxy-1,4-benzoquinone + Reduced acceptor + Oxygen <=> 2-Polyprenyl-3-methyl-5-hydroxy-6-methoxy-1,4-benzoquinone + Acceptor + H2O (R08775, EC 1.14.13.-). Catalysed by 3-demethoxyubiquinol 3-hydroxylase: CAP2UW1_3013.
* D-Fructose 6-phosphate <=> D-Fructose 1,6-bisphosphate. ATP + D-Fructose 6-phosphate <=> ADP + D-Fructose 1,6-bisphosphate (R00756, EC 2.7.1.11). Catalysed by 6-phosphofructokinase 1: CAP2UW1_0237.
* D-Fructose 1,6-bisphosphate <=> Glycerone phosphate + D-Glyceraldehyde 3-phosphate (R01068, EC 4.1.2.13). Catalysed by fructose-bisphosphate aldolase, class II: CAP2UW1_0820, CAP2UW1_3196.
* D-Glyceraldehyde 3-phosphate <=> Glycerone phosphate (R01015, EC 5.3.1.1). Catalysed by triosephosphate isomerase (TIM): CAP2UW1_0486.
* D-Glyceraldehyde 3-phosphate <=> 3-Phospho-D-glyceroyl phosphate. D-Glyceraldehyde 3-phosphate + Orthophosphate + NAD+ <=> 3-Phospho-D-glyceroyl phosphate + NADH + H+ (R01061, EC 1.2.1.12). Catalysed by glyceraldehyde 3-phosphate dehydrogenase (phosphorylating): CAP2UW1_0822.
* D-Glyceraldehyde 3-phosphate + D-Fructose 6-phosphate <=> D-Erythrose 4-phosphate + D-Xylulose 5-phosphate. D-Fructose 6-phosphate + D-Glyceraldehyde 3-phosphate <=> D-Erythrose 4-phosphate + D-Xylulose 5-phosphate (R01067, EC 2.2.1.1). Catalysed by transketolase: CAP2UW1_0823, CAP2UW1_0959.
* D-Glyceraldehyde 3-phosphate + Sedoheptulose 7-phosphate <=> D-Xylulose 5-phosphate + D-Ribose 5-phosphate. Sedoheptulose 7-phosphate + D-Glyceraldehyde 3-phosphate <=> D-Ribose 5-phosphate + D-Xylulose 5-phosphate (R01641, EC 2.2.1.1). Catalysed by transketolase: CAP2UW1_0823, CAP2UW1_0959.
* D-Ribose 5-phosphate <=> 5-Phospho-alpha-D-ribose 1-diphosphate. ATP + D-Ribose 5-phosphate <=> AMP + 5-Phospho-alpha-D-ribose 1-diphosphate (R01049, EC 2.7.6.1). Catalysed by ribose-phosphate pyrophosphokinase: CAP2UW1_2734.
* D-Ribose 5-phosphate <=> D-Ribulose 5-phosphate (R01056, EC 5.3.1.6). Catalysed by ribose 5-phosphate isomerase A: CAP2UW1_4017.
* D-Fructose 6-phosphate <=> D-Fructose 1,6-bisphosphate. D-Fructose 1,6-bisphosphate + H2O <=> D-Fructose 6-phosphate + Orthophosphate (R00762, EC 3.1.3.11). Catalysed by fructose-1,6-bisphosphatase I / sedoheptulose-1,7-bisphosphatase: CAP2UW1_0957; fructose-1,6-bisphosphatase I: CAP2UW1_3072.
* D-Fructose 6-phosphate <=> D-Fructose 1,6-bisphosphate. Diphosphate + D-Fructose 6-phosphate <=> Orthophosphate + D-Fructose 1,6-bisphosphate (R00764, EC 2.7.1.90). Catalysed by diphosphate-dependent phosphofructokinase: CAP2UW1_3197.
* 2-Oxoadipate <=> Glutaryl-CoA. 2-Oxoadipate + CoA + NAD+ <=> Glutaryl-CoA + CO2 + NADH + H+ (R01933, EC 1.2.1.-). Catalysed by dihydrolipoyl dehydrogenase: CAP2UW1_1840, CAP2UW1_2390, CAP2UW1_4249; 2-oxoglutarate dehydrogenase E2 component (dihydrolipoamide succinyltransferase): CAP2UW1_2389.
* Glutaryl-CoA <=> Crotonoyl-CoA. Glutaryl-CoA + Electron-transferring flavoprotein <=> Crotonoyl-CoA + Reduced electron-transferring flavoprotein + CO2 (R02488, EC 1.3.8.6). Catalysed by glutaryl-CoA dehydrogenase: CAP2UW1_3028.
* Deacetylcephalosporin C <=> Cephalosporin C. Cephalosporin C + H2O <=> Deacetylcephalosporin C + Acetate (R03062, EC 3.1.1.41). Catalysed by cephalosporin-C deacetylase: CAP2UW1_1859.
* Indole <=> L-Tryptophan. L-Serine + Indole <=> L-Tryptophan + H2O (R00674, EC 4.2.1.20). Catalysed by tryptophan synthase alpha chain: CAP2UW1_1231; tryptophan synthase beta chain: CAP2UW1_1230; tryptophan synthase beta chain: CAP2UW1_0753.
* S-Adenosyl-L-methionine <=> S-Adenosylmethioninamine. S-Adenosyl-L-methionine + H+ <=> S-Adenosylmethioninamine + CO2 (R00178, EC 4.1.1.50). Catalysed by S-adenosylmethionine decarboxylase: CAP2UW1_0752.
* L-Arginine <=> Agmatine. L-Arginine <=> Agmatine + CO2 (R00566, EC 4.1.1.19). Catalysed by arginine decarboxylase: CAP2UW1_4030.
* Propanoyl-CoA <=> (S)-Methylmalonyl-CoA. ATP + Propanoyl-CoA + HCO3- <=> ADP + Orthophosphate + (S)-Methylmalonyl-CoA (R01859, EC 6.4.1.3). Catalysed by propionyl-CoA carboxylase alpha subunit: CAP2UW1_1136; propionyl-CoA carboxylase beta subunit: CAP2UW1_1137.
* Prephenate <=> 3-(4-Hydroxyphenyl)pyruvate. Prephenate + NAD+ <=> 3-(4-Hydroxyphenyl)pyruvate + CO2 + NADH + H+ (R01728, EC 1.3.1.12). Catalysed by prephenate dehydrogenase: CAP2UW1_2901.
* Isocitrate <=> Oxalosuccinate. Isocitrate + NADP+ <=> Oxalosuccinate + NADPH + H+ (R01899, EC 1.1.1.42). Catalysed by isocitrate dehydrogenase: CAP2UW1_0663.
* Oxalosuccinate <=> 2-Oxoglutarate. Oxalosuccinate <=> 2-Oxoglutarate + CO2 (R00268, EC 1.1.1.42). Catalysed by isocitrate dehydrogenase: CAP2UW1_0663.
* (S)-Malate <=> Fumarate. (S)-Malate <=> Fumarate + H2O (R01082, EC 4.2.1.2). Catalysed by fumarate hydratase, class I: CAP2UW1_3757.
* D-Glucose 1-phosphate <=> alpha-D-Glucose 6-phosphate (R00959, EC 5.4.2.2). Catalysed by phosphoglucomutase: CAP2UW1_2125; phosphomannomutase / phosphoglucomutase: CAP2UW1_2943.
* alpha-D-Glucose 6-phosphate <=> beta-D-Glucose 6-phosphate (R02739, EC 5.3.1.9). Catalysed by glucose-6-phosphate isomerase: CAP2UW1_2124.
* 6-Phospho-D-gluconate <=> D-Ribulose 5-phosphate. 6-Phospho-D-gluconate + NADP+ <=> D-Ribulose 5-phosphate + CO2 + NADPH + H+ (R01528, EC 1.1.1.44). Catalysed by 6-phosphogluconate dehydrogenase: CAP2UW1_2361.
* 6-Phospho-D-gluconate <=> D-Ribulose 5-phosphate. 6-Phospho-D-gluconate + NAD+ <=> D-Ribulose 5-phosphate + CO2 + NADH + H+ (R10221, EC 1.1.1.343). Catalysed by 6-phosphogluconate dehydrogenase: CAP2UW1_2361.
* alpha-D-Glucose 6-phosphate <=> beta-D-Fructose 6-phosphate (R02740, EC 5.3.1.9). Catalysed by glucose-6-phosphate isomerase: CAP2UW1_2124.
* alpha-D-Glucose 6-phosphate <=> D-Fructose 6-phosphate (R13199, EC 5.3.1.9). Catalysed by glucose-6-phosphate isomerase: CAP2UW1_2124.
* D-Glucose 1-phosphate <=> D-Glucose 6-phosphate (R08639, EC 5.4.2.2). Catalysed by phosphoglucomutase: CAP2UW1_2125; phosphomannomutase / phosphoglucomutase: CAP2UW1_2943.
* D-Glucose 6-phosphate <=> D-Glucose. ATP + D-Glucose <=> ADP + D-Glucose 6-phosphate (R00299, EC 2.7.1.2). Catalysed by glucokinase: CAP2UW1_0254.
* D-Glucose 6-phosphate <=> D-Fructose 6-phosphate (R00771, EC 5.3.1.9). Catalysed by glucose-6-phosphate isomerase: CAP2UW1_2124.
* 1D-myo-Inositol 3-phosphate <=> myo-Inositol. 1D-myo-Inositol 3-phosphate + H2O <=> myo-Inositol + Orthophosphate (R01187, EC 3.1.3.25). Catalysed by myo-inositol-1(or 4)-monophosphatase: CAP2UW1_2016, CAP2UW1_4023.
* Starch <=> D-Glucose 1-phosphate. Starch + Orthophosphate <=> Amylose + D-Glucose 1-phosphate (R02111, EC 2.4.1.1). Catalysed by glycogen phosphorylase: CAP2UW1_0255, CAP2UW1_2663; 4-alpha-glucanotransferase: CAP2UW1_1512.
* L-Homoserine <=> O-Succinyl-L-homoserine. Succinyl-CoA + L-Homoserine <=> CoA + O-Succinyl-L-homoserine (R01777, EC 2.3.1.46). Catalysed by homoserine O-acetyltransferase/O-succinyltransferase: CAP2UW1_0679.
* Succinate <=> Succinyl-CoA. ATP + Succinate + CoA <=> ADP + Orthophosphate + Succinyl-CoA (R00405, EC 6.2.1.5). Catalysed by succinyl-CoA synthetase alpha subunit: CAP2UW1_0657; succinyl-CoA synthetase beta subunit: CAP2UW1_0656.
* Succinate <=> Succinyl-CoA. Succinyl-CoA + (S)-Malate <=> Succinate + L-Malyl-CoA (R00406, EC 2.8.3.22). Catalysed by succinyl-CoA:(S)-malate CoA-transferase subunit A: CAP2UW1_2505; succinyl-CoA:(S)-malate CoA-transferase subunit B: CAP2UW1_2506.
* Succinate <=> Fumarate. Quinone + Succinate <=> Hydroquinone + Fumarate (R02164, EC 1.3.5.1). Catalysed by succinate dehydrogenase flavoprotein subunit: CAP2UW1_2384; succinate dehydrogenase iron-sulfur subunit: CAP2UW1_2385; succinate dehydrogenase cytochrome b subunit: CAP2UW1_2382; succinate dehydrogenase membrane anchor subunit: CAP2UW1_2383; succinate dehydrogenase flavoprotein subunit: CAP2UW1_0926; succinate dehydrogenase iron-sulfur subunit: CAP2UW1_0925; succinate dehydrogenase subunit C: CAP2UW1_0924; succinate dehydrogenase subunit D: CAP2UW1_0923.
* L-Threonine <=> Glycine. L-Threonine <=> Glycine + Acetaldehyde (R00751, EC 4.1.2.48). Catalysed by threonine aldolase: CAP2UW1_2048.
* L-Threonine <=> 2-Oxobutanoate. L-Threonine <=> 2-Oxobutanoate + Ammonia (R00996, EC 4.3.1.19). Catalysed by threonine dehydratase: CAP2UW1_0262, CAP2UW1_2349.
* Fe-coproporphyrin III <=> Coproporphyrin III. Fe-coproporphyrin III + 2 H+ <=> Coproporphyrin III + Fe2+ (R11329, EC 4.99.1.9). Catalysed by protoporphyrin/coproporphyrin ferrochelatase: CAP2UW1_0500.
* Aminofructose 6-phosphate <=> Iminoerythrose 4-phosphate. Aminofructose 6-phosphate + D-Ribose 5-phosphate <=> Iminoerythrose 4-phosphate + Sedoheptulose 7-phosphate (R06590, EC 2.2.1.1). Catalysed by transketolase: CAP2UW1_0823, CAP2UW1_0959.
* AMP <=> ADP. ATP + AMP <=> 2 ADP (R00127, EC 2.7.4.3). Catalysed by adenylate kinase: CAP2UW1_0385.
* IMP <=> 1-(5'-Phosphoribosyl)-5-formamido-4-imidazolecarboxamide. IMP + H2O <=> 1-(5'-Phosphoribosyl)-5-formamido-4-imidazolecarboxamide (R01127, EC 3.5.4.10). Catalysed by phosphoribosylaminoimidazolecarboxamide formyltransferase / IMP cyclohydrolase: CAP2UW1_0797.
* IMP <=> Xanthosine 5'-phosphate. IMP + NAD+ + H2O <=> Xanthosine 5'-phosphate + NADH + H+ (R01130, EC 1.1.1.205). Catalysed by IMP dehydrogenase: CAP2UW1_1708, CAP2UW1_1934.
* Xanthosine 5'-phosphate <=> Xanthine. Xanthosine 5'-phosphate + Diphosphate <=> Xanthine + 5-Phospho-alpha-D-ribose 1-diphosphate (R02142, EC 2.4.2.8). Catalysed by hypoxanthine phosphoribosyltransferase: CAP2UW1_3628.
* Xanthosine 5'-phosphate <=> Xanthosine. Xanthosine 5'-phosphate + H2O <=> Xanthosine + Orthophosphate (R02719, EC 3.1.3.5). Catalysed by 5'-nucleotidase: CAP2UW1_1883; 5'/3'-nucleotidase: CAP2UW1_1363; 5'-nucleotidase / UDP-sugar diphosphatase: CAP2UW1_1895.
* Xanthosine <=> Xanthine. Xanthosine + Orthophosphate <=> Xanthine + alpha-D-Ribose 1-phosphate (R02297, EC 2.4.2.1). Catalysed by purine/pyrimidine-nucleoside phosphorylase: CAP2UW1_3081.
* L-Asparagine <=> L-Aspartate. L-Asparagine + H2O <=> L-Aspartate + Ammonia (R00485, EC 3.5.1.38). Catalysed by glutamin-(asparagin-)ase: CAP2UW1_1093.
* Sulfate <=> Adenylyl sulfate. ATP + Sulfate <=> Diphosphate + Adenylyl sulfate (R00529, EC 2.7.7.4). Catalysed by sulfate adenylyltransferase subunit 1: CAP2UW1_1968; sulfate adenylyltransferase subunit 2: CAP2UW1_1969.
* L-Asparagine <=> L-Aspartate. ATP + L-Aspartate + L-Glutamine + H2O <=> AMP + Diphosphate + L-Asparagine + L-Glutamate (R00578, EC 6.3.5.4). Catalysed by asparagine synthase (glutamine-hydrolysing): CAP2UW1_1422, CAP2UW1_1424, CAP2UW1_1627.
* Ethanol <=> Acetaldehyde. Ethanol + NAD+ <=> Acetaldehyde + NADH + H+ (R00754, EC 1.1.1.1). Catalysed by S-(hydroxymethyl)glutathione dehydrogenase / alcohol dehydrogenase: CAP2UW1_1902; alcohol dehydrogenase, propanol-preferring: CAP2UW1_0139, CAP2UW1_1635.
* 5-Phosphoribosylamine <=> 5-Phospho-alpha-D-ribose 1-diphosphate. 5-Phosphoribosylamine + Diphosphate + L-Glutamate <=> L-Glutamine + 5-Phospho-alpha-D-ribose 1-diphosphate + H2O (R01072, EC 2.4.2.14). Catalysed by amidophosphoribosyltransferase: CAP2UW1_1236.
* L-Leucine <=> 4-Methyl-2-oxopentanoate. L-Leucine + 2-Oxoglutarate <=> 4-Methyl-2-oxopentanoate + L-Glutamate (R01090, EC 2.6.1.42). Catalysed by branched-chain amino acid aminotransferase: CAP2UW1_2938.
* Butanoyl-CoA <=> Crotonoyl-CoA. Butanoyl-CoA + FAD <=> FADH2 + Crotonoyl-CoA (R01175, EC 1.3.8.1, 1.3.8.7). Catalysed by butyryl-CoA dehydrogenase: CAP2UW1_4332; acyl-CoA dehydrogenase: CAP2UW1_1659.
* beta-D-Glucose <=> beta-D-Glucose 6-phosphate. ATP + beta-D-Glucose <=> ADP + beta-D-Glucose 6-phosphate (R01600, EC 2.7.1.2). Catalysed by glucokinase: CAP2UW1_0254.
* Apo-[acyl-carrier protein] <=> Acyl-carrier protein. CoA + Apo-[acyl-carrier protein] <=> Adenosine 3',5'-bisphosphate + Acyl-carrier protein (R01625, EC 2.7.8.7). Catalysed by holo-[acyl-carrier protein] synthase: CAP2UW1_1554.
* alpha-D-Glucose <=> alpha-D-Glucose 6-phosphate. ATP + alpha-D-Glucose <=> ADP + alpha-D-Glucose 6-phosphate (R01786, EC 2.7.1.2). Catalysed by glucokinase: CAP2UW1_0254.
* (S)-3-Hydroxybutanoyl-CoA <=> Acetoacetyl-CoA. (S)-3-Hydroxybutanoyl-CoA + NAD+ <=> Acetoacetyl-CoA + NADH + H+ (R01975, EC 1.1.1.35). Catalysed by 3-hydroxyacyl-CoA dehydrogenase / enoyl-CoA hydratase / 3-hydroxybutyryl-CoA epimerase: CAP2UW1_3462.
* N-Acetylornithine <=> N-Acetyl-L-glutamate 5-semialdehyde. N-Acetylornithine + 2-Oxoglutarate <=> N-Acetyl-L-glutamate 5-semialdehyde + L-Glutamate (R02283, EC 2.6.1.11). Catalysed by acetylornithine/N-succinyldiaminopimelate aminotransferase: CAP2UW1_3085.
* Long-chain alcohol <=> Wax ester. Long-chain acyl-CoA + Long-chain alcohol <=> CoA + Wax ester (R13459, EC 2.3.1.75). Catalysed by wax synthase / diacylglycerol O-acyltransferase: CAP2UW1_1601, CAP2UW1_3130, CAP2UW1_3343.
* (S)-3-Hydroxybutanoyl-CoA <=> Crotonoyl-CoA. (S)-3-Hydroxybutanoyl-CoA <=> Crotonoyl-CoA + H2O (R03026, EC 4.2.1.150, 4.2.1.17). Catalysed by enoyl-CoA hydratase: CAP2UW1_3194; short-chain-enoyl-CoA hydratase: CAP2UW1_1244; 3-hydroxyacyl-CoA dehydrogenase / enoyl-CoA hydratase / 3-hydroxybutyryl-CoA epimerase: CAP2UW1_3462.
* (S)-2-Methylbutanoyl-CoA <=> 2-Methylbut-2-enoyl-CoA. (S)-2-Methylbutanoyl-CoA + Acceptor <=> 2-Methylbut-2-enoyl-CoA + Reduced acceptor (R03172, EC 1.3.8.1, 1.3.8.7). Catalysed by butyryl-CoA dehydrogenase: CAP2UW1_4332; acyl-CoA dehydrogenase: CAP2UW1_1659.
* 5-Phosphoribosylamine <=> 5'-Phosphoribosylglycinamide. ATP + 5-Phosphoribosylamine + Glycine <=> ADP + Orthophosphate + 5'-Phosphoribosylglycinamide (R04144, EC 6.3.4.13). Catalysed by phosphoribosylamine---glycine ligase: CAP2UW1_0796.
* 5'-Phosphoribosylglycinamide <=> 5'-Phosphoribosyl-N-formylglycinamide. 10-Formyltetrahydrofolate + 5'-Phosphoribosylglycinamide <=> Tetrahydrofolate + 5'-Phosphoribosyl-N-formylglycinamide (R04325, EC 2.1.2.2). Catalysed by phosphoribosylglycinamide formyltransferase 1: CAP2UW1_2809, CAP2UW1_2886.
* 5'-Phosphoribosyl-N-formylglycinamide <=> 2-(Formamido)-N1-(5'-phosphoribosyl)acetamidine. ATP + 5'-Phosphoribosyl-N-formylglycinamide + L-Glutamine + H2O <=> ADP + Orthophosphate + 2-(Formamido)-N1-(5'-phosphoribosyl)acetamidine + L-Glutamate (R04463, EC 6.3.5.3). Catalysed by phosphoribosylformylglycinamidine synthase: CAP2UW1_3304.
* 2-(Formamido)-N1-(5'-phosphoribosyl)acetamidine <=> Aminoimidazole ribotide. ATP + 2-(Formamido)-N1-(5'-phosphoribosyl)acetamidine <=> ADP + Orthophosphate + Aminoimidazole ribotide (R04208, EC 6.3.3.1). Catalysed by phosphoribosylformylglycinamidine cyclo-ligase: CAP2UW1_2459.
* Aminoimidazole ribotide <=> 5-Carboxyamino-1-(5-phospho-D-ribosyl)imidazole. ATP + Aminoimidazole ribotide + HCO3- <=> ADP + Orthophosphate + 5-Carboxyamino-1-(5-phospho-D-ribosyl)imidazole (R07404, EC 6.3.4.18). Catalysed by 5-(carboxyamino)imidazole ribonucleotide synthase: CAP2UW1_1828.
* 5-Carboxyamino-1-(5-phospho-D-ribosyl)imidazole <=> 1-(5-Phospho-D-ribosyl)-5-amino-4-imidazolecarboxylate (R07405, EC 5.4.99.18). Catalysed by 5-(carboxyamino)imidazole ribonucleotide mutase: CAP2UW1_1829.
* 1-(5-Phospho-D-ribosyl)-5-amino-4-imidazolecarboxylate <=> 1-(5'-Phosphoribosyl)-5-amino-4-(N-succinocarboxamide)-imidazole. ATP + 1-(5-Phospho-D-ribosyl)-5-amino-4-imidazolecarboxylate + L-Aspartate <=> ADP + Orthophosphate + 1-(5'-Phosphoribosyl)-5-amino-4-(N-succinocarboxamide)-imidazole (R04591, EC 6.3.2.6). Catalysed by phosphoribosylaminoimidazole-succinocarboxamide synthase: CAP2UW1_0818.
* 1-(5'-Phosphoribosyl)-5-amino-4-(N-succinocarboxamide)-imidazole <=> 1-(5'-Phosphoribosyl)-5-amino-4-imidazolecarboxamide. 1-(5'-Phosphoribosyl)-5-amino-4-(N-succinocarboxamide)-imidazole <=> Fumarate + 1-(5'-Phosphoribosyl)-5-amino-4-imidazolecarboxamide (R04559, EC 4.3.2.2). Catalysed by adenylosuccinate lyase: CAP2UW1_2523.
* 1-(5'-Phosphoribosyl)-5-amino-4-imidazolecarboxamide <=> 1-(5'-Phosphoribosyl)-5-formamido-4-imidazolecarboxamide. 10-Formyltetrahydrofolate + 1-(5'-Phosphoribosyl)-5-amino-4-imidazolecarboxamide <=> Tetrahydrofolate + 1-(5'-Phosphoribosyl)-5-formamido-4-imidazolecarboxamide (R04560, EC 2.1.2.3). Catalysed by phosphoribosylaminoimidazolecarboxamide formyltransferase / IMP cyclohydrolase: CAP2UW1_0797.
* 5'-Phosphoribosylglycinamide <=> 5'-Phosphoribosyl-N-formylglycinamide. Formate + ATP + 5'-Phosphoribosylglycinamide <=> ADP + Orthophosphate + 5'-Phosphoribosyl-N-formylglycinamide (R06974, EC 6.3.1.21). Catalysed by phosphoribosylglycinamide formyltransferase 2: CAP2UW1_3314.
* (2S,3S)-3-Hydroxy-2-methylbutanoyl-CoA <=> 2-Methylacetoacetyl-CoA. (2S,3S)-3-Hydroxy-2-methylbutanoyl-CoA + NAD+ <=> 2-Methylacetoacetyl-CoA + NADH + H+ (R04203, EC 1.1.1.35). Catalysed by 3-hydroxyacyl-CoA dehydrogenase / enoyl-CoA hydratase / 3-hydroxybutyryl-CoA epimerase: CAP2UW1_3462.
* (2S,3S)-3-Hydroxy-2-methylbutanoyl-CoA <=> 2-Methylbut-2-enoyl-CoA. (2S,3S)-3-Hydroxy-2-methylbutanoyl-CoA <=> 2-Methylbut-2-enoyl-CoA + H2O (R04204, EC 4.2.1.17). Catalysed by enoyl-CoA hydratase: CAP2UW1_3194; 3-hydroxyacyl-CoA dehydrogenase / enoyl-CoA hydratase / 3-hydroxybutyryl-CoA epimerase: CAP2UW1_3462.
* 2-Octaprenyl-6-methoxy-1,4-benzoquinone <=> 2-Octaprenyl-3-methyl-6-methoxy-1,4-benzoquinone. 2-Octaprenyl-6-methoxy-1,4-benzoquinone + S-Adenosyl-L-methionine <=> 2-Octaprenyl-3-methyl-6-methoxy-1,4-benzoquinone + S-Adenosyl-L-homocysteine (R04990). Catalysed by demethylmenaquinone methyltransferase / 2-methoxy-6-polyprenyl-1,4-benzoquinol methylase: CAP2UW1_1274, CAP2UW1_4348.
* 2-Octaprenyl-3-methyl-5-hydroxy-6-methoxy-1,4-benzoquinone <=> Ubiquinone-8. 2-Octaprenyl-3-methyl-5-hydroxy-6-methoxy-1,4-benzoquinone + S-Adenosyl-L-methionine <=> Ubiquinone-8 + S-Adenosyl-L-homocysteine (R05614, EC 2.1.1.64). Catalysed by 2-polyprenyl-6-hydroxyphenyl methylase / 3-demethylubiquinone-9 3-methyltransferase: CAP2UW1_1085.
* Dihydro-heme d1 <=> Heme d1. Dihydro-heme d1 + Acceptor <=> Heme d1 + Reduced acceptor (R12698). Catalysed by dihydro-heme d1 dehydrogenase: CAP2UW1_0292.
* UDP-glucose <=> D-Glucose 1-phosphate. UTP + D-Glucose 1-phosphate <=> Diphosphate + UDP-glucose (R00289, EC 2.7.7.9). Catalysed by UTP--glucose-1-phosphate uridylyltransferase: CAP2UW1_3404.
* UDP-glucose <=> Amylose. UDP-glucose + Amylose <=> UDP + Amylose (R00292, EC 2.4.1.11). Catalysed by glycogen synthase: CAP2UW1_3248.
* D-Fructose <=> D-Fructose 6-phosphate. ATP + D-Fructose <=> ADP + D-Fructose 6-phosphate (R00760, EC 2.7.1.4). Catalysed by fructokinase: CAP2UW1_0063.
* (S)-3-Methyl-2-oxopentanoic acid + Enzyme N6-(lipoyl)lysine <=> [Dihydrolipoyllysine-residue (2-methylpropanoyl)transferase] S-(2-methylbutanoyl)dihydrolipoyllysine + CO2 (R04225, EC 1.2.4.4). Catalysed by 2-oxoisovalerate dehydrogenase E1 component: CAP2UW1_1243.
* Prephytoene diphosphate <=> all-trans-Phytoene + Diphosphate (R07270, EC 2.5.1.32). Catalysed by 15-cis-phytoene synthase: CAP2UW1_3259.
* Enzyme N6-(dihydrolipoyl)lysine + NAD+ <=> Enzyme N6-(lipoyl)lysine + NADH + H+ (R07618, EC 1.8.1.4). Catalysed by dihydrolipoyl dehydrogenase: CAP2UW1_1840, CAP2UW1_2390, CAP2UW1_4249.

[Other genes on the map]
* CAP2UW1_2514: pyruvate, phosphate dikinase [K01006; EC 2.7.9.1]
* CAP2UW1_1535: fatty acid/phospholipid synthesis protein PlsX [K03621; EC 2.3.1.274]
* CAP2UW1_0991: conserved hypothetical protein [K24843]

The pathway described above: Biosynthesis of secondary metabolites - Candidatus Accumulibacter phosphatis
KEGG pathway app01110

[Modules complete in this genome]
* Valine/isoleucine biosynthesis, pyruvate => valine / 2-oxobutanoate => isoleucine (M00019)
* Cysteine biosynthesis, serine => cysteine (M00021)
* Shikimate pathway, phosphoenolpyruvate + erythrose-4P => chorismate (M00022)
* Tryptophan biosynthesis, chorismate => tryptophan (M00023)
* Phenylalanine biosynthesis, chorismate => phenylpyruvate => phenylalanine (M00024)
* Histidine biosynthesis, PRPP => histidine (M00026)
* Glyoxylate cycle (M00012)
* Threonine biosynthesis, aspartate => homoserine => threonine (M00018)
* Heme biosynthesis, plants and bacteria, glutamate => heme (M00121)
* Leucine biosynthesis, 2-oxoisovalerate => 2-oxoisocaproate (M00432)
* dTDP-L-Rha biosynthesis, Glc-1P => dTDP-L-Rha (M00793)

[Related pathways]
* Glycolysis / Gluconeogenesis; Citrate cycle (TCA cycle); Pentose phosphate pathway; Ubiquinone and other terpenoid-quinone biosynthesis; Arginine biosynthesis; Purine metabolism; Alanine, aspartate and glutamate metabolism; Glycine, serine and threonine metabolism; Monobactam biosynthesis; Cysteine and methionine metabolism; Valine, leucine and isoleucine degradation; Valine, leucine and isoleucine biosynthesis; Lysine biosynthesis; Carbapenem biosynthesis; Histidine metabolism; Tryptophan metabolism; Phenylalanine, tyrosine and tryptophan biosynthesis; Novobiocin biosynthesis; Cyanoamino acid metabolism; Starch and sucrose metabolism; Streptomycin biosynthesis; Polyketide sugar unit biosynthesis; Acarbose and validamycin biosynthesis; Glycerophospholipid metabolism; alpha-Linolenic acid metabolism; Glyoxylate and dicarboxylate metabolism; Butanoate metabolism; Riboflavin metabolism; Pantothenate and CoA biosynthesis; Porphyrin metabolism; Terpenoid backbone biosynthesis; Carotenoid biosynthesis; Biosynthesis of various plant secondary metabolites
